Tyrosine, Tryptophan, and Phenylalanine Metabolism in Klebsiella pneumoniae strain KP12796
Subsystem of iYL1228 strain model KP12796, a genome-scale metabolic model of Klebsiella pneumoniae strain KP12796. It holds 21 reactions and 24 genes.

1. 3-deoxy-D-arabino-heptulosonate 7-phosphate synthetase, EC 2.5.1.54
   D-Erythrose 4-phosphate + H2O + Phosphoenolpyruvate → 2-Dehydro-3-deoxy-D-arabino-heptonate 7-phosphate + Phosphate  (cytosol)
   Genes: aroF or aroG or aroH

2. 3-dehydroquinate synthase, EC 4.2.3.4
   2-Dehydro-3-deoxy-D-arabino-heptonate 7-phosphate → 3-Dehydroquinate + Phosphate  (cytosol)
   Genes: aroB

3. 3-dehydroquinate dehydratase, irreversible, EC 4.2.1.10
   3-Dehydroquinate → 3-Dehydroshikimate + H2O  (cytosol)
   Genes: aroD

4. Shikimate dehydrogenase, EC 1.1.1.25, 1.1.1.282
   3-Dehydroshikimate + H+ + NADPH ⇌ NADP+ + Shikimate  (cytosol)
   Genes: aroE or aroE

5. Shikimate kinase, EC 2.7.1.71
   ATP C10H12N5O13P3 + Shikimate → ADP C10H12N5O10P2 + H+ + Shikimate 5-phosphate  (cytosol)
   Genes: aroK or aroL

6. 3-phosphoshikimate 1-carboxyvinyltransferase, EC 2.5.1.19
   Phosphoenolpyruvate + Shikimate 5-phosphate ⇌ 5-O-(1-Carboxyvinyl)-3-phosphoshikimate + Phosphate  (cytosol)
   Genes: aroA

7. Chorismate synthase, EC 4.2.3.5
   5-O-(1-Carboxyvinyl)-3-phosphoshikimate → Chorismate + Phosphate  (cytosol)
   Genes: aroC

8. Anthranilate synthase, EC 4.1.3.27
   Chorismate + L-Glutamine → Anthranilate + L-Glutamate + H+ + Pyruvate  (cytosol)
   Genes: trpD and trpE

9. Acetyl-CoA:anthranilate acetyltransferase
   Acetyl-CoA + Anthranilate → N-Acetylanthranilate + CoA  (cytosol)
   Genes: nhoA

10. Anthranilate phosphoribosyltransferase, EC 2.4.2.18
   Anthranilate + 5-Phospho-alpha-D-ribose 1-diphosphate → Diphosphate + N-(5-Phospho-D-ribosyl)anthranilate  (cytosol)
   Genes: trpD

11. Phosphoribosylanthranilate isomerase (irreversible), EC 5.3.1.24
   N-(5-Phospho-D-ribosyl)anthranilate → 1-(2-Carboxyphenylamino)-1-deoxy-D-ribulose 5-phosphate  (cytosol)
   Genes: trpC

12. Indole-3-glycerol-phosphate synthase, EC 4.1.1.48
   1-(2-Carboxyphenylamino)-1-deoxy-D-ribulose 5-phosphate + H+ → C'-(3-Indolyl)-glycerol 3-phosphate + CO2 + H2O  (cytosol)
   Genes: trpC

13. Tryptophan synthase (indoleglycerol phosphate), EC 4.2.1.20
   C'-(3-Indolyl)-glycerol 3-phosphate + L-Serine → Glyceraldehyde 3-phosphate + H2O + L-Tryptophan  (cytosol)
   Genes: trpB and trpA

14. Tryptophan synthase (indoleglycerol phosphate), EC 4.1.2.8, 4.2.1.20
   C'-(3-Indolyl)-glycerol 3-phosphate → Glyceraldehyde 3-phosphate + Indole  (cytosol)
   Genes: trpB and trpA

15. Tryptophan synthase (indole), EC 4.2.1.122, 4.2.1.20
   Indole + L-Serine → H2O + L-Tryptophan  (cytosol)
   Genes: trpB and trpA

16. Phenylalanine transaminase, EC 2.6.1.1, 2.6.1.5, 2.6.1.57
   2-Oxoglutarate + L-Phenylalanine ⇌ L-Glutamate + Phenylpyruvate  (cytosol)
   Genes: ybdL or aspC or KPN_01365 or tyrB or ilvE

17. Tyrosine transaminase, EC 2.6.1.1, 2.6.1.5, 2.6.1.57
   2-Oxoglutarate + L-Tyrosine ⇌ 3-(4-Hydroxyphenyl)pyruvate + L-Glutamate  (cytosol)
   Genes: KPN_01365 or tyrB or ybdL or aspC

18. Chorismate mutase, EC 5.4.99.5
   Chorismate → Prephenate  (cytosol)
   Genes: pheA or tyrA

19. Prephenate dehydrogenase, EC 1.3.1.12
   NAD+ + Prephenate → 3-(4-Hydroxyphenyl)pyruvate + CO2 + NADH  (cytosol)
   Genes: tyrA

20. Prephenate dehydratase, EC 4.2.1.51, 4.2.1.91
   H+ + Prephenate → CO2 + H2O + Phenylpyruvate  (cytosol)
   Genes: pheA

21. Phospho-L-tyrosine phosphatase (periplasmic)
   H2O + Phosphotyrosine → Phosphate + L-Tyrosine  (periplasm)
   Genes: aphA